One subsystem of SRR22360832_bin.28 (ParkinsonLab/Chicken_microbiome), a genome-scale metabolic model of an organism or community that the file does not name: 6 reactions and 3 genes.

1. L-Glutamine amidohydrolase, EC 6.3.5.4
   H2O + L-Glutamine => NH3 + L-Glutamate  (cytosol)
   Genes: k141_222363_985_2373
   KEGG R00256; MetaNetX MNXR100030

2. hydrogen-carbonate:L-glutamine amido-ligase (ADP-forming, carbamate-phosphorylating), EC 6.3.5.5, 2.7.2.9
   H2O + 2 ATP + L-Glutamine + H2CO3 => 2 H+ + 2 ADP + Phosphate + L-Glutamate + Carbamoylphosphate  (cytosol)
   KEGG R00575; MetaNetX MNXR96485

3. Carbamoyl-phosphate:L-ornithine carbamoyltransferase, EC 2.1.3.3
   Carbamoylphosphate + Ornithine <=> H+ + Phosphate + Citrulline  (cytosol)
   KEGG R01398; MetaNetX MNXR102137

4. L-Citrulline:L-aspartate ligase (AMP-forming), EC 6.3.4.5
   ATP + L-Aspartate + Citrulline => 2 H+ + PPi + AMP + L-Argininosuccinate  (cytosol)
   Genes: k141_145948_1475_2686
   MetaNetX MNXR95949

5. 2-(Nomega-L-arginino)succinate arginine-lyase (fumarate-forming), EC 4.3.2.1
   L-Argininosuccinate <=> L-Arginine + Fumarate  (cytosol)
   Genes: k141_145948_2785_4161
   MetaNetX MNXR95948

6. rxn07456, EC 6.3.5.5, 2.7.2.9
   2 ATP + NH3 + H2CO3 => 2 H+ + 2 ADP + Phosphate + Carbamoylphosphate  (cytosol)
   KEGG R07641; MetaNetX MNXR96486

Genes: k141_222363_985_2373, k141_145948_2785_4161, k141_145948_1475_2686

Subsystem: L-arginine biosynthesis IV (archaebacteria)